360106.6 (emmamglass/PATHGENN): Histidine metabolism
Organism: Campylobacter fetus subsp. fetus 82-40
11 reactions and 11 genes.
The model file names no subsystems; reactions are grouped by the subsystem or pathway that their identifiers have in BiGG, VMH, KEGG or MetaCyc, so a group may be only a fragment of its pathway.
The model names genes by KEGG entries, such as cff:CFF8240_1151. These are probably homologs, not this organism's own genes.

- ATP + PRPP => Phosphoribosyl-ATP + PPi + H+ in the cytosol. Phosphoribosyladenosine Triphosphate:Pyrophosphate Phosphoribosyltransferase (EC 2.4.2.17), encoded by cff:CFF8240_1151.
- H2O + Phosphoribosyl-ATP => Phosphoribosyl-AMP + PPi + 2 H+ in the cytosol. Phosphoribosyl-Atp Pyrophosphatase (EC 3.6.1.31), encoded by cff:CFF8240_0302.
- H2O + Phosphoribosyl-AMP <=> phosphoribosylformiminoaicar-phosphate in the cytosol. 1-(5-phospho-D-ribosyl)-AMP 1,6-hydrolase (EC 3.5.4.19), encoded by cff:CFF8240_0302.
- phosphoribosylformiminoaicar-phosphate <=> phosphoribulosylformimino-AICAR-phosphate in the cytosol. 1-(5-Phosphoribosyl)-5-[(5-Phosphoribosylamino)Methylideneamino]Imidazole-4-Carboxamide Ketol-Isomerase (EC 5.3.1.16), encoded by cff:CFF8240_1351.
- phosphoribulosylformimino-AICAR-phosphate + L-Glutamine => D-erythro-imidazol-glycerol-phosphate + L-Glutamate + H+ + AICAR in the cytosol. GLUTAMIDOTRANS-RXN (EC 2.4.2.-, 4.1.3.-, 4.3.2.10), encoded by cff:CFF8240_1352 or cff:CFF8240_1814.
- L-Glutamate + imidazole acetol-phosphate <=> 2-Oxoglutarate + L-histidinol-phosphate in the cytosol. 5-Amino-2-oxopentanoate:2-oxoglutarate aminotransferase (EC 2.6.1.9), encoded by cff:CFF8240_0268.
- L-histidinol-phosphate + H2O => Phosphate + L-Histidinol in the cytosol. HISTIDPHOS-RXN (EC 3.1.3.15), encoded by cff:CFF8240_1053.
- L-Histidinol + NAD <=> NADH + H+ + L-Histidinal in the cytosol. Histidinol dehydrogenase (EC 1.1.1.23), encoded by cff:CFF8240_0519 or tpi:TREPR_3204.
- L-Histidinal + H2O + NAD <=> NADH + 2 H+ + L-Histidine in the cytosol. Histidinal dehydrogenase (EC 1.1.1.23), encoded by cff:CFF8240_0519 or tpi:TREPR_3204.
- L-Histidine => Urocanate + NH3 in the cytosol. L-Histidine Ammonia-Lyase (Urocanate-Forming) (EC 4.3.1.3), encoded by cff:CFF8240_0134.
- D-erythro-imidazol-glycerol-phosphate => imidazole acetol-phosphate + H2O in the cytosol. D-erythro-1-(Imidazol-4-yl)glycerol 3-phosphate hydro-lyase (EC 4.2.1.19), encoded by cff:CFF8240_1189.

Genes: cff:CFF8240_0134, cff:CFF8240_1151, cff:CFF8240_0519, tpi:TREPR_3204, cff:CFF8240_1352, cff:CFF8240_1814, cff:CFF8240_1053, cff:CFF8240_1189, cff:CFF8240_0302, cff:CFF8240_0268, cff:CFF8240_1351